Pathway: Sphingolipid metabolism - Bacillus sp. FJAT-18017
KEGG pathway bacf00600
Organism: Bacillus sp. FJAT-18017 (Prokaryotes > Bacteria > Bacilli > Bacillus)
Projected from a reference pathway through KEGG orthologs, so not all of it need apply to this organism.
Only part of this genome's gene assignments is listed here.
Class: Metabolism > Lipid metabolism

Reactions
  Digalactosylceramide => Galactosylceramide. Digalactosylceramide + H2O <=> Galactosylceramide + D-Galactose (R04019, EC 3.2.1.22). Catalysed by alpha-galactosidase: AM500_21630.
  alpha-D-Galactosyl-(1->4)-beta-D-galactosyl-(1->4)-beta-D-glucosyl-(1<->1)-ceramide => Lactosylceramide. alpha-D-Galactosyl-(1->4)-beta-D-galactosyl-(1->4)-beta-D-glucosyl-(1<->1)-ceramide + H2O <=> D-Galactose + Lactosylceramide (R03618, EC 3.2.1.22). Catalysed by alpha-galactosidase: AM500_21630.
